# Chlorocyclohexane and chlorobenzene degradation - Bacillus anthracis Vollum
KEGG pathway banv00361
Organism: Bacillus anthracis Vollum (Prokaryotes > Bacteria > Bacilli > Bacillus)
Projected from a reference pathway through KEGG orthologs, so not all of it need apply to this organism.
Class: Metabolism > Xenobiotics biodegradation and metabolism

[Reactions]
  Chloroacetic acid => Glycolate. Chloroacetic acid + H2O <=> Glycolate + Hydrochloric acid (R05287, EC 3.8.1.2). Catalysed by 2-haloacid dehalogenase: DJ46_2125, DJ46_4304.
  4-Chlorocatechol => 5-Chloro-2-hydroxymuconic semialdehyde. 4-Chlorocatechol + Oxygen <=> 5-Chloro-2-hydroxymuconic semialdehyde (R05406, EC 1.13.11.2). Catalysed by catechol 2,3-dioxygenase: catE (DJ46_2307), catE (DJ46_3264), DJ46_3265.
